359786.13 (emmamglass/PATHGENN): Citrate cycle (TCA cycle)
Organism: Staphylococcus aureus subsp. aureus JH9
12 reactions and 15 genes.
The model file names no subsystems; reactions are grouped by the subsystem or pathway that their identifiers have in BiGG, VMH, KEGG or MetaCyc, so a group may be only a fragment of its pathway.
Gene identifiers with a prefix, such as gap:GAPWK_1458, appear to be sequence matches in KEGG and can belong to other species.

- Succinate + Q <-> QH2 + Fumarate in the cytosol. Complex_II (EC 1.3.5.1), encoded by gap:GAPWK_1458 or sau:SA0995 or salv:SALWKB2_0870 or sau:SA0994 or sau:SA0996.
- L-Malate <-> H2O + Fumarate in the cytosol. Fumarate Hydratase (EC 4.2.1.2), encoded by sau:SA1669 or ccv:CCV52592_0433.
- ATP + Pyruvate + H2CO3 -> ADP + Phosphate + Oxaloacetate + H+ in the cytosol. Pyruvic Carboxylase (EC 6.4.1.1), encoded by sau:SA0963.
- H2O + Acetyl-CoA + Oxaloacetate -> CoA + H+ + Citrate in the cytosol. Citrate Synthase (EC 2.3.3.1, 2.3.3.16, 2.3.3.3), encoded by sau:SA1518.
- Citrate <-> H2O + cis-Aconitate in the cytosol. Aconitate Hydratase (EC 4.2.1.3, 4.2.1.4), encoded by sau:SA1184.
- cis-Aconitate + H2O <-> Isocitrate in the cytosol. Aconitate Hydratase, Cytoplasmic, Putative / Citrate Hydro-Lyase/Aconitase, Putative (EC 4.2.1.3), encoded by sau:SA1184.
- NADP + Isocitrate <-> NADPH + H+ + Oxalosuccinate in the cytosol. Isocitrate:Nadp+ Oxidoreductase (EC 1.1.1.42), encoded by sau:SA1517.
- Oxalosuccinate + H+ -> CO2 + 2-Oxoglutarate in the cytosol. IDH (ambiguous) (EC 1.1.1.42, 4.1.1.-), encoded by sau:SA1517.
- 2-Oxoglutarate + TPP + H+ -> 3-Carboxy-1-hydroxypropyl-ThPP + CO2 in the cytosol. 2-Oxoglutarate Dehydrogenase E1 Component, Putative / Oxoglutarate Decarboxylase, Putative / Alpha-Ketoglutaric Dehydrogenase, Putative (EC 1.2.4.2), encoded by sav:SAV1413.
- 3-Carboxy-1-hydroxypropyl-ThPP + Enzyme N6-(lipoyl)lysine <-> S-Succinyldihydrolipoamide-E + TPP in the cytosol. 2-oxoglutarate dehydrogenase E1 component, putative / oxoglutarate decarboxylase, putative / alpha-ketoglutaric dehydrogenase, putative (EC 1.2.4.2), encoded by sav:SAV1413.
- Succinyl-CoA + Dihydrolipoamide-E <-> S-Succinyldihydrolipoamide-E + CoA in the cytosol. 2-oxoacid dehydrogenase family protein (EC 2.3.1.61), encoded by sau:SA1244.
- ATP + CoA + Succinate <-> ADP + Phosphate + Succinyl-CoA in the cytosol. Succinate Thiokinase (EC 6.2.1.5), encoded by sau:SA1089 or sau:SA1088.

Genes: gap:GAPWK_1458, sau:SA0995, salv:SALWKB2_0870, sau:SA0994, sau:SA0996, sau:SA1669, ccv:CCV52592_0433, sau:SA0963, sav:SAV1413, sau:SA1089, sau:SA1088, sau:SA1184, sau:SA1518, sau:SA1517, sau:SA1244